Diacylglycerol O-acyltransferase 1 (gene DGAT1, UniProt O75907, HMDBP00243, locus 8q24.3); also called ACAT-related gene product 1, Diglyceride acyltransferase, Acyl-CoA retinol O-fatty-acyltransferase, ARAT, Retinol O-fatty-acyltransferase (part 106 of 114)

Organism: Homo sapiens

Associated metabolites
TG(24:1(15Z)/18:4(6Z,9Z,12Z,15Z)/20:4(5Z,8Z,11Z,14Z)); TG(24:1(15Z)/18:4(6Z,9Z,12Z,15Z)/22:2(13Z,16Z)); TG(24:1(15Z)/18:4(6Z,9Z,12Z,15Z)/22:4(7Z,10Z,13Z,16Z)); TG(24:1(15Z)/18:4(6Z,9Z,12Z,15Z)/22:5(4Z,7Z,10Z,13Z,16Z)); TG(24:1(15Z)/18:4(6Z,9Z,12Z,15Z)/18:3(9Z,12Z,15Z)); TG(24:1(15Z)/18:4(6Z,9Z,12Z,15Z)/18:4(6Z,9Z,12Z,15Z)); TG(24:1(15Z)/18:4(6Z,9Z,12Z,15Z)/20:4(8Z,11Z,14Z,17Z)); TG(24:1(15Z)/18:4(6Z,9Z,12Z,15Z)/20:5(5Z,8Z,11Z,14Z,17Z)); TG(24:1(15Z)/18:4(6Z,9Z,12Z,15Z)/22:5(7Z,10Z,13Z,16Z,19Z)); TG(24:1(15Z)/18:4(6Z,9Z,12Z,15Z)/22:6(4Z,7Z,10Z,13Z,16Z,19Z)); TG(24:1(15Z)/18:4(6Z,9Z,12Z,15Z)/O-18:0); TG(24:1(15Z)/20:4(8Z,11Z,14Z,17Z)/24:1(15Z)); TG(24:1(15Z)/20:4(8Z,11Z,14Z,17Z)/18:2(9Z,12Z)); TG(24:1(15Z)/20:4(8Z,11Z,14Z,17Z)/18:3(6Z,9Z,12Z)); TG(24:1(15Z)/20:4(8Z,11Z,14Z,17Z)/20:2n6); TG(24:1(15Z)/20:4(8Z,11Z,14Z,17Z)/20:3n6); TG(24:1(15Z)/20:4(8Z,11Z,14Z,17Z)/20:4(5Z,8Z,11Z,14Z)); TG(24:1(15Z)/20:4(8Z,11Z,14Z,17Z)/22:2(13Z,16Z)); TG(24:1(15Z)/20:4(8Z,11Z,14Z,17Z)/22:4(7Z,10Z,13Z,16Z)); TG(24:1(15Z)/20:4(8Z,11Z,14Z,17Z)/22:5(4Z,7Z,10Z,13Z,16Z)); TG(24:1(15Z)/20:4(8Z,11Z,14Z,17Z)/18:3(9Z,12Z,15Z)); TG(24:1(15Z)/20:4(8Z,11Z,14Z,17Z)/18:4(6Z,9Z,12Z,15Z)); TG(24:1(15Z)/20:4(8Z,11Z,14Z,17Z)/20:4(8Z,11Z,14Z,17Z)); TG(24:1(15Z)/20:4(8Z,11Z,14Z,17Z)/20:5(5Z,8Z,11Z,14Z,17Z)); TG(24:1(15Z)/20:4(8Z,11Z,14Z,17Z)/22:5(7Z,10Z,13Z,16Z,19Z)); TG(24:1(15Z)/20:4(8Z,11Z,14Z,17Z)/22:6(4Z,7Z,10Z,13Z,16Z,19Z)); TG(24:1(15Z)/20:4(8Z,11Z,14Z,17Z)/O-18:0); TG(24:1(15Z)/20:5(5Z,8Z,11Z,14Z,17Z)/24:1(15Z)); TG(24:1(15Z)/20:5(5Z,8Z,11Z,14Z,17Z)/18:2(9Z,12Z)); TG(24:1(15Z)/20:5(5Z,8Z,11Z,14Z,17Z)/18:3(6Z,9Z,12Z)); TG(24:1(15Z)/20:5(5Z,8Z,11Z,14Z,17Z)/20:2n6); TG(24:1(15Z)/20:5(5Z,8Z,11Z,14Z,17Z)/20:3n6); TG(24:1(15Z)/20:5(5Z,8Z,11Z,14Z,17Z)/20:4(5Z,8Z,11Z,14Z)); TG(24:1(15Z)/20:5(5Z,8Z,11Z,14Z,17Z)/22:2(13Z,16Z)); TG(24:1(15Z)/20:5(5Z,8Z,11Z,14Z,17Z)/22:4(7Z,10Z,13Z,16Z)); TG(24:1(15Z)/20:5(5Z,8Z,11Z,14Z,17Z)/22:5(4Z,7Z,10Z,13Z,16Z)); TG(24:1(15Z)/20:5(5Z,8Z,11Z,14Z,17Z)/18:3(9Z,12Z,15Z)); TG(24:1(15Z)/20:5(5Z,8Z,11Z,14Z,17Z)/18:4(6Z,9Z,12Z,15Z)); TG(24:1(15Z)/20:5(5Z,8Z,11Z,14Z,17Z)/20:4(8Z,11Z,14Z,17Z)); TG(24:1(15Z)/20:5(5Z,8Z,11Z,14Z,17Z)/20:5(5Z,8Z,11Z,14Z,17Z)); TG(24:1(15Z)/20:5(5Z,8Z,11Z,14Z,17Z)/22:5(7Z,10Z,13Z,16Z,19Z)); TG(24:1(15Z)/20:5(5Z,8Z,11Z,14Z,17Z)/22:6(4Z,7Z,10Z,13Z,16Z,19Z)); TG(24:1(15Z)/20:5(5Z,8Z,11Z,14Z,17Z)/O-18:0); TG(24:1(15Z)/22:5(7Z,10Z,13Z,16Z,19Z)/24:1(15Z)); TG(24:1(15Z)/22:5(7Z,10Z,13Z,16Z,19Z)/18:2(9Z,12Z)); TG(24:1(15Z)/22:5(7Z,10Z,13Z,16Z,19Z)/18:3(6Z,9Z,12Z)); TG(24:1(15Z)/22:5(7Z,10Z,13Z,16Z,19Z)/20:2n6); TG(24:1(15Z)/22:5(7Z,10Z,13Z,16Z,19Z)/20:3n6); TG(24:1(15Z)/22:5(7Z,10Z,13Z,16Z,19Z)/20:4(5Z,8Z,11Z,14Z)); TG(24:1(15Z)/22:5(7Z,10Z,13Z,16Z,19Z)/22:2(13Z,16Z)); TG(24:1(15Z)/22:5(7Z,10Z,13Z,16Z,19Z)/22:4(7Z,10Z,13Z,16Z)); TG(24:1(15Z)/22:5(7Z,10Z,13Z,16Z,19Z)/22:5(4Z,7Z,10Z,13Z,16Z)); TG(24:1(15Z)/22:5(7Z,10Z,13Z,16Z,19Z)/18:3(9Z,12Z,15Z)); TG(24:1(15Z)/22:5(7Z,10Z,13Z,16Z,19Z)/18:4(6Z,9Z,12Z,15Z)); TG(24:1(15Z)/22:5(7Z,10Z,13Z,16Z,19Z)/20:4(8Z,11Z,14Z,17Z)); TG(24:1(15Z)/22:5(7Z,10Z,13Z,16Z,19Z)/20:5(5Z,8Z,11Z,14Z,17Z)); TG(24:1(15Z)/22:5(7Z,10Z,13Z,16Z,19Z)/22:5(7Z,10Z,13Z,16Z,19Z)); TG(24:1(15Z)/22:5(7Z,10Z,13Z,16Z,19Z)/22:6(4Z,7Z,10Z,13Z,16Z,19Z)); TG(24:1(15Z)/22:5(7Z,10Z,13Z,16Z,19Z)/O-18:0); TG(24:1(15Z)/22:6(4Z,7Z,10Z,13Z,16Z,19Z)/24:1(15Z)); TG(24:1(15Z)/22:6(4Z,7Z,10Z,13Z,16Z,19Z)/18:2(9Z,12Z)); TG(24:1(15Z)/22:6(4Z,7Z,10Z,13Z,16Z,19Z)/18:3(6Z,9Z,12Z)); TG(24:1(15Z)/22:6(4Z,7Z,10Z,13Z,16Z,19Z)/20:2n6); TG(24:1(15Z)/22:6(4Z,7Z,10Z,13Z,16Z,19Z)/20:3n6); TG(24:1(15Z)/22:6(4Z,7Z,10Z,13Z,16Z,19Z)/20:4(5Z,8Z,11Z,14Z)); TG(24:1(15Z)/22:6(4Z,7Z,10Z,13Z,16Z,19Z)/22:2(13Z,16Z)); TG(24:1(15Z)/22:6(4Z,7Z,10Z,13Z,16Z,19Z)/22:4(7Z,10Z,13Z,16Z)); TG(24:1(15Z)/22:6(4Z,7Z,10Z,13Z,16Z,19Z)/22:5(4Z,7Z,10Z,13Z,16Z)); TG(24:1(15Z)/22:6(4Z,7Z,10Z,13Z,16Z,19Z)/18:3(9Z,12Z,15Z)); TG(24:1(15Z)/22:6(4Z,7Z,10Z,13Z,16Z,19Z)/18:4(6Z,9Z,12Z,15Z)); TG(24:1(15Z)/22:6(4Z,7Z,10Z,13Z,16Z,19Z)/20:4(8Z,11Z,14Z,17Z)); TG(24:1(15Z)/22:6(4Z,7Z,10Z,13Z,16Z,19Z)/20:5(5Z,8Z,11Z,14Z,17Z)); TG(24:1(15Z)/22:6(4Z,7Z,10Z,13Z,16Z,19Z)/22:5(7Z,10Z,13Z,16Z,19Z)); TG(24:1(15Z)/22:6(4Z,7Z,10Z,13Z,16Z,19Z)/22:6(4Z,7Z,10Z,13Z,16Z,19Z)); TG(24:1(15Z)/22:6(4Z,7Z,10Z,13Z,16Z,19Z)/O-18:0); TG(24:1(15Z)/O-18:0/24:1(15Z)); TG(24:1(15Z)/O-18:0/18:2(9Z,12Z)); TG(24:1(15Z)/O-18:0/18:3(6Z,9Z,12Z)); TG(24:1(15Z)/O-18:0/20:2n6); TG(24:1(15Z)/O-18:0/20:3n6); TG(24:1(15Z)/O-18:0/20:4(5Z,8Z,11Z,14Z)); TG(24:1(15Z)/O-18:0/22:2(13Z,16Z)); TG(24:1(15Z)/O-18:0/22:4(7Z,10Z,13Z,16Z)); TG(24:1(15Z)/O-18:0/22:5(4Z,7Z,10Z,13Z,16Z)); TG(24:1(15Z)/O-18:0/18:3(9Z,12Z,15Z)); TG(24:1(15Z)/O-18:0/18:4(6Z,9Z,12Z,15Z)); TG(24:1(15Z)/O-18:0/20:4(8Z,11Z,14Z,17Z)); TG(24:1(15Z)/O-18:0/20:5(5Z,8Z,11Z,14Z,17Z)); TG(24:1(15Z)/O-18:0/22:5(7Z,10Z,13Z,16Z,19Z)); TG(24:1(15Z)/O-18:0/22:6(4Z,7Z,10Z,13Z,16Z,19Z)); TG(18:2(9Z,12Z)/14:0/18:3(6Z,9Z,12Z)); TG(18:2(9Z,12Z)/14:0/20:2n6); TG(18:2(9Z,12Z)/14:0/20:3n6); TG(18:2(9Z,12Z)/14:0/22:2(13Z,16Z)); TG(18:2(9Z,12Z)/14:0/22:4(7Z,10Z,13Z,16Z)); TG(18:2(9Z,12Z)/14:0/22:5(4Z,7Z,10Z,13Z,16Z)); TG(18:2(9Z,12Z)/14:0/18:4(6Z,9Z,12Z,15Z)); TG(18:2(9Z,12Z)/14:0/20:4(8Z,11Z,14Z,17Z)); TG(18:2(9Z,12Z)/14:0/20:5(5Z,8Z,11Z,14Z,17Z)); TG(18:2(9Z,12Z)/14:0/22:5(7Z,10Z,13Z,16Z,19Z)); TG(18:2(9Z,12Z)/14:0/22:6(4Z,7Z,10Z,13Z,16Z,19Z)); TG(18:2(9Z,12Z)/14:0/O-18:0); TG(18:2(9Z,12Z)/15:0/18:2(9Z,12Z)); TG(18:2(9Z,12Z)/15:0/18:3(6Z,9Z,12Z)); TG(18:2(9Z,12Z)/15:0/20:2n6); TG(18:2(9Z,12Z)/15:0/20:3n6); TG(18:2(9Z,12Z)/15:0/20:4(5Z,8Z,11Z,14Z)); TG(18:2(9Z,12Z)/15:0/22:2(13Z,16Z)); TG(18:2(9Z,12Z)/15:0/22:4(7Z,10Z,13Z,16Z)); TG(18:2(9Z,12Z)/15:0/22:5(4Z,7Z,10Z,13Z,16Z)); TG(18:2(9Z,12Z)/15:0/18:3(9Z,12Z,15Z)); TG(18:2(9Z,12Z)/15:0/18:4(6Z,9Z,12Z,15Z)); TG(18:2(9Z,12Z)/15:0/20:4(8Z,11Z,14Z,17Z)); TG(18:2(9Z,12Z)/15:0/20:5(5Z,8Z,11Z,14Z,17Z)); TG(18:2(9Z,12Z)/15:0/22:5(7Z,10Z,13Z,16Z,19Z)); TG(18:2(9Z,12Z)/15:0/22:6(4Z,7Z,10Z,13Z,16Z,19Z)); TG(18:2(9Z,12Z)/15:0/O-18:0); TG(18:2(9Z,12Z)/16:0/18:2(9Z,12Z)); TG(18:2(9Z,12Z)/16:0/18:3(6Z,9Z,12Z)); TG(18:2(9Z,12Z)/16:0/20:3n6); TG(18:2(9Z,12Z)/16:0/20:4(5Z,8Z,11Z,14Z)); TG(18:2(9Z,12Z)/16:0/22:2(13Z,16Z)); TG(18:2(9Z,12Z)/16:0/22:4(7Z,10Z,13Z,16Z)); TG(18:2(9Z,12Z)/16:0/22:5(4Z,7Z,10Z,13Z,16Z)); TG(18:2(9Z,12Z)/16:0/18:4(6Z,9Z,12Z,15Z)); TG(18:2(9Z,12Z)/16:0/20:4(8Z,11Z,14Z,17Z)); TG(18:2(9Z,12Z)/16:0/O-18:0); TG(18:2(9Z,12Z)/18:0/18:2(9Z,12Z)); TG(18:2(9Z,12Z)/18:0/18:3(6Z,9Z,12Z)); TG(18:2(9Z,12Z)/18:0/20:2n6); TG(18:2(9Z,12Z)/18:0/20:3n6); TG(18:2(9Z,12Z)/18:0/20:4(5Z,8Z,11Z,14Z)); TG(18:2(9Z,12Z)/18:0/22:2(13Z,16Z)); TG(18:2(9Z,12Z)/18:0/22:4(7Z,10Z,13Z,16Z)); TG(18:2(9Z,12Z)/18:0/22:5(4Z,7Z,10Z,13Z,16Z)); TG(18:2(9Z,12Z)/18:0/18:4(6Z,9Z,12Z,15Z)); TG(18:2(9Z,12Z)/18:0/20:4(8Z,11Z,14Z,17Z)); TG(18:2(9Z,12Z)/18:0/20:5(5Z,8Z,11Z,14Z,17Z)); TG(18:2(9Z,12Z)/18:0/22:5(7Z,10Z,13Z,16Z,19Z)); TG(18:2(9Z,12Z)/18:0/O-18:0); TG(18:2(9Z,12Z)/20:0/18:2(9Z,12Z)); TG(18:2(9Z,12Z)/20:0/18:3(6Z,9Z,12Z)); TG(18:2(9Z,12Z)/20:0/20:2n6); TG(18:2(9Z,12Z)/20:0/20:3n6); TG(18:2(9Z,12Z)/20:0/22:2(13Z,16Z)); TG(18:2(9Z,12Z)/20:0/22:4(7Z,10Z,13Z,16Z)); TG(18:2(9Z,12Z)/20:0/22:5(4Z,7Z,10Z,13Z,16Z)); TG(18:2(9Z,12Z)/20:0/18:3(9Z,12Z,15Z)); TG(18:2(9Z,12Z)/20:0/18:4(6Z,9Z,12Z,15Z)); TG(18:2(9Z,12Z)/20:0/20:4(8Z,11Z,14Z,17Z)); TG(18:2(9Z,12Z)/20:0/20:5(5Z,8Z,11Z,14Z,17Z)); TG(18:2(9Z,12Z)/20:0/22:5(7Z,10Z,13Z,16Z,19Z)); TG(18:2(9Z,12Z)/20:0/22:6(4Z,7Z,10Z,13Z,16Z,19Z)); TG(18:2(9Z,12Z)/20:0/O-18:0); TG(18:2(9Z,12Z)/22:0/18:2(9Z,12Z)); TG(18:2(9Z,12Z)/22:0/18:3(6Z,9Z,12Z)); TG(18:2(9Z,12Z)/22:0/20:2n6); TG(18:2(9Z,12Z)/22:0/20:3n6); TG(18:2(9Z,12Z)/22:0/20:4(5Z,8Z,11Z,14Z)); TG(18:2(9Z,12Z)/22:0/22:2(13Z,16Z)); TG(18:2(9Z,12Z)/22:0/22:4(7Z,10Z,13Z,16Z)); TG(18:2(9Z,12Z)/22:0/22:5(4Z,7Z,10Z,13Z,16Z)); TG(18:2(9Z,12Z)/22:0/18:3(9Z,12Z,15Z)); TG(18:2(9Z,12Z)/22:0/18:4(6Z,9Z,12Z,15Z)); TG(18:2(9Z,12Z)/22:0/20:4(8Z,11Z,14Z,17Z)); TG(18:2(9Z,12Z)/22:0/20:5(5Z,8Z,11Z,14Z,17Z)); TG(18:2(9Z,12Z)/22:0/22:5(7Z,10Z,13Z,16Z,19Z)); TG(18:2(9Z,12Z)/22:0/22:6(4Z,7Z,10Z,13Z,16Z,19Z)); TG(18:2(9Z,12Z)/22:0/O-18:0); TG(18:2(9Z,12Z)/24:0/18:2(9Z,12Z)); TG(18:2(9Z,12Z)/24:0/18:3(6Z,9Z,12Z)); TG(18:2(9Z,12Z)/24:0/20:2n6); TG(18:2(9Z,12Z)/24:0/20:3n6); TG(18:2(9Z,12Z)/24:0/20:4(5Z,8Z,11Z,14Z)); TG(18:2(9Z,12Z)/24:0/22:2(13Z,16Z)); TG(18:2(9Z,12Z)/24:0/22:4(7Z,10Z,13Z,16Z)); TG(18:2(9Z,12Z)/24:0/22:5(4Z,7Z,10Z,13Z,16Z)); TG(18:2(9Z,12Z)/24:0/18:3(9Z,12Z,15Z)); TG(18:2(9Z,12Z)/24:0/18:4(6Z,9Z,12Z,15Z)); TG(18:2(9Z,12Z)/24:0/20:4(8Z,11Z,14Z,17Z)); TG(18:2(9Z,12Z)/24:0/20:5(5Z,8Z,11Z,14Z,17Z)); TG(18:2(9Z,12Z)/24:0/22:5(7Z,10Z,13Z,16Z,19Z)); TG(18:2(9Z,12Z)/24:0/22:6(4Z,7Z,10Z,13Z,16Z,19Z)); TG(18:2(9Z,12Z)/24:0/O-18:0); TG(18:2(9Z,12Z)/14:1(9Z)/18:2(9Z,12Z)); TG(18:2(9Z,12Z)/14:1(9Z)/18:3(6Z,9Z,12Z)); TG(18:2(9Z,12Z)/14:1(9Z)/20:2n6); TG(18:2(9Z,12Z)/14:1(9Z)/20:3n6); TG(18:2(9Z,12Z)/14:1(9Z)/20:4(5Z,8Z,11Z,14Z)); TG(18:2(9Z,12Z)/14:1(9Z)/22:2(13Z,16Z)); TG(18:2(9Z,12Z)/14:1(9Z)/22:4(7Z,10Z,13Z,16Z)); TG(18:2(9Z,12Z)/14:1(9Z)/22:5(4Z,7Z,10Z,13Z,16Z)); TG(18:2(9Z,12Z)/14:1(9Z)/18:3(9Z,12Z,15Z)); TG(18:2(9Z,12Z)/14:1(9Z)/18:4(6Z,9Z,12Z,15Z)); TG(18:2(9Z,12Z)/14:1(9Z)/20:4(8Z,11Z,14Z,17Z)); TG(18:2(9Z,12Z)/14:1(9Z)/20:5(5Z,8Z,11Z,14Z,17Z)); TG(18:2(9Z,12Z)/14:1(9Z)/22:5(7Z,10Z,13Z,16Z,19Z)); TG(18:2(9Z,12Z)/14:1(9Z)/22:6(4Z,7Z,10Z,13Z,16Z,19Z)); TG(18:2(9Z,12Z)/14:1(9Z)/O-18:0); TG(18:2(9Z,12Z)/16:1(9Z)/18:2(9Z,12Z)); TG(18:2(9Z,12Z)/16:1(9Z)/18:3(6Z,9Z,12Z)); TG(18:2(9Z,12Z)/16:1(9Z)/20:2n6); TG(18:2(9Z,12Z)/16:1(9Z)/20:3n6); TG(18:2(9Z,12Z)/16:1(9Z)/20:4(5Z,8Z,11Z,14Z)); TG(18:2(9Z,12Z)/16:1(9Z)/22:2(13Z,16Z)); TG(18:2(9Z,12Z)/16:1(9Z)/22:4(7Z,10Z,13Z,16Z)); TG(18:2(9Z,12Z)/16:1(9Z)/22:5(4Z,7Z,10Z,13Z,16Z)); TG(18:2(9Z,12Z)/16:1(9Z)/18:3(9Z,12Z,15Z)); TG(18:2(9Z,12Z)/16:1(9Z)/18:4(6Z,9Z,12Z,15Z)); TG(18:2(9Z,12Z)/16:1(9Z)/20:4(8Z,11Z,14Z,17Z)); TG(18:2(9Z,12Z)/16:1(9Z)/20:5(5Z,8Z,11Z,14Z,17Z)); TG(18:2(9Z,12Z)/16:1(9Z)/22:5(7Z,10Z,13Z,16Z,19Z)); TG(18:2(9Z,12Z)/16:1(9Z)/22:6(4Z,7Z,10Z,13Z,16Z,19Z)); TG(18:2(9Z,12Z)/16:1(9Z)/O-18:0); TG(18:2(9Z,12Z)/18:1(11Z)/18:3(6Z,9Z,12Z)); TG(18:2(9Z,12Z)/18:1(11Z)/20:2n6); TG(18:2(9Z,12Z)/18:1(11Z)/20:3n6); TG(18:2(9Z,12Z)/18:1(11Z)/22:2(13Z,16Z)); TG(18:2(9Z,12Z)/18:1(11Z)/22:4(7Z,10Z,13Z,16Z)); TG(18:2(9Z,12Z)/18:1(11Z)/22:5(4Z,7Z,10Z,13Z,16Z)); TG(18:2(9Z,12Z)/18:1(11Z)/18:3(9Z,12Z,15Z)); TG(18:2(9Z,12Z)/18:1(11Z)/18:4(6Z,9Z,12Z,15Z)); TG(18:2(9Z,12Z)/18:1(11Z)/20:4(8Z,11Z,14Z,17Z)); TG(18:2(9Z,12Z)/18:1(11Z)/20:5(5Z,8Z,11Z,14Z,17Z)); TG(18:2(9Z,12Z)/18:1(11Z)/22:5(7Z,10Z,13Z,16Z,19Z)); TG(18:2(9Z,12Z)/18:1(11Z)/22:6(4Z,7Z,10Z,13Z,16Z,19Z)); TG(18:2(9Z,12Z)/18:1(11Z)/O-18:0); TG(18:2(9Z,12Z)/18:1(9Z)/18:2(9Z,12Z)); TG(18:2(9Z,12Z)/18:1(9Z)/20:4(5Z,8Z,11Z,14Z)); TG(18:2(9Z,12Z)/18:1(9Z)/22:2(13Z,16Z)); TG(18:2(9Z,12Z)/18:1(9Z)/22:5(4Z,7Z,10Z,13Z,16Z)); TG(18:2(9Z,12Z)/18:1(9Z)/18:4(6Z,9Z,12Z,15Z)); TG(18:2(9Z,12Z)/18:1(9Z)/20:4(8Z,11Z,14Z,17Z)); TG(18:2(9Z,12Z)/18:1(9Z)/O-18:0); TG(18:2(9Z,12Z)/20:1(11Z)/18:2(9Z,12Z)); TG(18:2(9Z,12Z)/20:1(11Z)/18:3(6Z,9Z,12Z)); TG(18:2(9Z,12Z)/20:1(11Z)/20:2n6); TG(18:2(9Z,12Z)/20:1(11Z)/20:3n6); TG(18:2(9Z,12Z)/20:1(11Z)/22:2(13Z,16Z)); TG(18:2(9Z,12Z)/20:1(11Z)/22:4(7Z,10Z,13Z,16Z)); TG(18:2(9Z,12Z)/20:1(11Z)/22:5(4Z,7Z,10Z,13Z,16Z)); TG(18:2(9Z,12Z)/20:1(11Z)/18:3(9Z,12Z,15Z)); TG(18:2(9Z,12Z)/20:1(11Z)/18:4(6Z,9Z,12Z,15Z)); TG(18:2(9Z,12Z)/20:1(11Z)/20:4(8Z,11Z,14Z,17Z)); TG(18:2(9Z,12Z)/20:1(11Z)/20:5(5Z,8Z,11Z,14Z,17Z)); TG(18:2(9Z,12Z)/20:1(11Z)/22:5(7Z,10Z,13Z,16Z,19Z)); TG(18:2(9Z,12Z)/20:1(11Z)/22:6(4Z,7Z,10Z,13Z,16Z,19Z)); TG(18:2(9Z,12Z)/20:1(11Z)/O-18:0); TG(18:2(9Z,12Z)/20:3(5Z,8Z,11Z)/18:2(9Z,12Z)); TG(18:2(9Z,12Z)/20:3(5Z,8Z,11Z)/18:3(6Z,9Z,12Z)); TG(18:2(9Z,12Z)/20:3(5Z,8Z,11Z)/20:2n6); TG(18:2(9Z,12Z)/20:3(5Z,8Z,11Z)/20:3n6); TG(18:2(9Z,12Z)/20:3(5Z,8Z,11Z)/20:4(5Z,8Z,11Z,14Z)); TG(18:2(9Z,12Z)/20:3(5Z,8Z,11Z)/22:2(13Z,16Z)); TG(18:2(9Z,12Z)/20:3(5Z,8Z,11Z)/22:4(7Z,10Z,13Z,16Z)); TG(18:2(9Z,12Z)/20:3(5Z,8Z,11Z)/22:5(4Z,7Z,10Z,13Z,16Z)); TG(18:2(9Z,12Z)/20:3(5Z,8Z,11Z)/18:3(9Z,12Z,15Z)); TG(18:2(9Z,12Z)/20:3(5Z,8Z,11Z)/18:4(6Z,9Z,12Z,15Z)); TG(18:2(9Z,12Z)/20:3(5Z,8Z,11Z)/20:4(8Z,11Z,14Z,17Z)); TG(18:2(9Z,12Z)/20:3(5Z,8Z,11Z)/20:5(5Z,8Z,11Z,14Z,17Z)); TG(18:2(9Z,12Z)/20:3(5Z,8Z,11Z)/22:5(7Z,10Z,13Z,16Z,19Z)); TG(18:2(9Z,12Z)/20:3(5Z,8Z,11Z)/22:6(4Z,7Z,10Z,13Z,16Z,19Z)); TG(18:2(9Z,12Z)/20:3(5Z,8Z,11Z)/O-18:0); TG(18:2(9Z,12Z)/22:1(13Z)/18:2(9Z,12Z)); TG(18:2(9Z,12Z)/22:1(13Z)/18:3(6Z,9Z,12Z)); TG(18:2(9Z,12Z)/22:1(13Z)/20:2n6); TG(18:2(9Z,12Z)/22:1(13Z)/20:3n6); TG(18:2(9Z,12Z)/22:1(13Z)/20:4(5Z,8Z,11Z,14Z)); TG(18:2(9Z,12Z)/22:1(13Z)/22:2(13Z,16Z)); TG(18:2(9Z,12Z)/22:1(13Z)/22:4(7Z,10Z,13Z,16Z)); TG(18:2(9Z,12Z)/22:1(13Z)/22:5(4Z,7Z,10Z,13Z,16Z)); TG(18:2(9Z,12Z)/22:1(13Z)/18:3(9Z,12Z,15Z)); TG(18:2(9Z,12Z)/22:1(13Z)/18:4(6Z,9Z,12Z,15Z)); TG(18:2(9Z,12Z)/22:1(13Z)/20:4(8Z,11Z,14Z,17Z)); TG(18:2(9Z,12Z)/22:1(13Z)/20:5(5Z,8Z,11Z,14Z,17Z)); TG(18:2(9Z,12Z)/22:1(13Z)/22:5(7Z,10Z,13Z,16Z,19Z)); TG(18:2(9Z,12Z)/22:1(13Z)/22:6(4Z,7Z,10Z,13Z,16Z,19Z)); TG(18:2(9Z,12Z)/22:1(13Z)/O-18:0); TG(18:2(9Z,12Z)/24:1(15Z)/18:2(9Z,12Z)); TG(18:2(9Z,12Z)/24:1(15Z)/18:3(6Z,9Z,12Z)); TG(18:2(9Z,12Z)/24:1(15Z)/20:2n6); TG(18:2(9Z,12Z)/24:1(15Z)/20:3n6); TG(18:2(9Z,12Z)/24:1(15Z)/20:4(5Z,8Z,11Z,14Z)); TG(18:2(9Z,12Z)/24:1(15Z)/22:2(13Z,16Z)); TG(18:2(9Z,12Z)/24:1(15Z)/22:4(7Z,10Z,13Z,16Z)); TG(18:2(9Z,12Z)/24:1(15Z)/22:5(4Z,7Z,10Z,13Z,16Z)); TG(18:2(9Z,12Z)/24:1(15Z)/18:3(9Z,12Z,15Z)); TG(18:2(9Z,12Z)/24:1(15Z)/18:4(6Z,9Z,12Z,15Z)); TG(18:2(9Z,12Z)/24:1(15Z)/20:4(8Z,11Z,14Z,17Z)); TG(18:2(9Z,12Z)/24:1(15Z)/20:5(5Z,8Z,11Z,14Z,17Z)); TG(18:2(9Z,12Z)/24:1(15Z)/22:5(7Z,10Z,13Z,16Z,19Z)); TG(18:2(9Z,12Z)/24:1(15Z)/22:6(4Z,7Z,10Z,13Z,16Z,19Z)); TG(18:2(9Z,12Z)/24:1(15Z)/O-18:0); TG(18:2(9Z,12Z)/18:2(9Z,12Z)/22:2(13Z,16Z)); TG(18:2(9Z,12Z)/18:2(9Z,12Z)/22:5(4Z,7Z,10Z,13Z,16Z)); TG(18:2(9Z,12Z)/18:2(9Z,12Z)/18:4(6Z,9Z,12Z,15Z)); TG(18:2(9Z,12Z)/18:2(9Z,12Z)/20:4(8Z,11Z,14Z,17Z)); TG(18:2(9Z,12Z)/18:2(9Z,12Z)/O-18:0); TG(18:2(9Z,12Z)/18:3(6Z,9Z,12Z)/18:2(9Z,12Z)); TG(18:2(9Z,12Z)/18:3(6Z,9Z,12Z)/18:3(6Z,9Z,12Z)); TG(18:2(9Z,12Z)/18:3(6Z,9Z,12Z)/20:2n6); TG(18:2(9Z,12Z)/18:3(6Z,9Z,12Z)/20:3n6); TG(18:2(9Z,12Z)/18:3(6Z,9Z,12Z)/20:4(5Z,8Z,11Z,14Z)); TG(18:2(9Z,12Z)/18:3(6Z,9Z,12Z)/22:2(13Z,16Z)); TG(18:2(9Z,12Z)/18:3(6Z,9Z,12Z)/22:4(7Z,10Z,13Z,16Z)); TG(18:2(9Z,12Z)/18:3(6Z,9Z,12Z)/22:5(4Z,7Z,10Z,13Z,16Z)); TG(18:2(9Z,12Z)/18:3(6Z,9Z,12Z)/18:3(9Z,12Z,15Z)); TG(18:2(9Z,12Z)/18:3(6Z,9Z,12Z)/18:4(6Z,9Z,12Z,15Z)); TG(18:2(9Z,12Z)/18:3(6Z,9Z,12Z)/20:4(8Z,11Z,14Z,17Z)); TG(18:2(9Z,12Z)/18:3(6Z,9Z,12Z)/20:5(5Z,8Z,11Z,14Z,17Z)); TG(18:2(9Z,12Z)/18:3(6Z,9Z,12Z)/22:5(7Z,10Z,13Z,16Z,19Z)); TG(18:2(9Z,12Z)/18:3(6Z,9Z,12Z)/22:6(4Z,7Z,10Z,13Z,16Z,19Z)); TG(18:2(9Z,12Z)/18:3(6Z,9Z,12Z)/O-18:0); TG(18:2(9Z,12Z)/20:2n6/18:2(9Z,12Z)); TG(18:2(9Z,12Z)/20:2n6/18:3(6Z,9Z,12Z)); TG(18:2(9Z,12Z)/20:2n6/20:2n6); TG(18:2(9Z,12Z)/20:2n6/20:3n6); TG(18:2(9Z,12Z)/20:2n6/20:4(5Z,8Z,11Z,14Z)); TG(18:2(9Z,12Z)/20:2n6/22:2(13Z,16Z)); TG(18:2(9Z,12Z)/20:2n6/22:4(7Z,10Z,13Z,16Z)); TG(18:2(9Z,12Z)/20:2n6/22:5(4Z,7Z,10Z,13Z,16Z)); TG(18:2(9Z,12Z)/20:2n6/18:3(9Z,12Z,15Z)); TG(18:2(9Z,12Z)/20:2n6/18:4(6Z,9Z,12Z,15Z)); TG(18:2(9Z,12Z)/20:2n6/20:4(8Z,11Z,14Z,17Z)); TG(18:2(9Z,12Z)/20:2n6/20:5(5Z,8Z,11Z,14Z,17Z)); TG(18:2(9Z,12Z)/20:2n6/22:5(7Z,10Z,13Z,16Z,19Z)); TG(18:2(9Z,12Z)/20:2n6/22:6(4Z,7Z,10Z,13Z,16Z,19Z)); TG(18:2(9Z,12Z)/20:2n6/O-18:0); TG(18:2(9Z,12Z)/20:3n6/18:2(9Z,12Z)); TG(18:2(9Z,12Z)/20:3n6/18:3(6Z,9Z,12Z)); TG(18:2(9Z,12Z)/20:3n6/20:2n6); TG(18:2(9Z,12Z)/20:3n6/20:3n6); TG(18:2(9Z,12Z)/20:3n6/20:4(5Z,8Z,11Z,14Z)); TG(18:2(9Z,12Z)/20:3n6/22:2(13Z,16Z)); TG(18:2(9Z,12Z)/20:3n6/22:4(7Z,10Z,13Z,16Z)); TG(18:2(9Z,12Z)/20:3n6/22:5(4Z,7Z,10Z,13Z,16Z)); TG(18:2(9Z,12Z)/20:3n6/18:3(9Z,12Z,15Z)); TG(18:2(9Z,12Z)/20:3n6/18:4(6Z,9Z,12Z,15Z)); TG(18:2(9Z,12Z)/20:3n6/20:4(8Z,11Z,14Z,17Z)); TG(18:2(9Z,12Z)/20:3n6/20:5(5Z,8Z,11Z,14Z,17Z)); TG(18:2(9Z,12Z)/20:3n6/22:5(7Z,10Z,13Z,16Z,19Z)); TG(18:2(9Z,12Z)/20:3n6/22:6(4Z,7Z,10Z,13Z,16Z,19Z)); TG(18:2(9Z,12Z)/20:3n6/O-18:0); TG(18:2(9Z,12Z)/20:4(5Z,8Z,11Z,14Z)/18:2(9Z,12Z)); TG(18:2(9Z,12Z)/20:4(5Z,8Z,11Z,14Z)/18:3(6Z,9Z,12Z)); TG(18:2(9Z,12Z)/20:4(5Z,8Z,11Z,14Z)/20:2n6); TG(18:2(9Z,12Z)/20:4(5Z,8Z,11Z,14Z)/20:3n6); TG(18:2(9Z,12Z)/20:4(5Z,8Z,11Z,14Z)/22:2(13Z,16Z)); TG(18:2(9Z,12Z)/20:4(5Z,8Z,11Z,14Z)/22:4(7Z,10Z,13Z,16Z)); TG(18:2(9Z,12Z)/20:4(5Z,8Z,11Z,14Z)/22:5(4Z,7Z,10Z,13Z,16Z)); TG(18:2(9Z,12Z)/20:4(5Z,8Z,11Z,14Z)/18:3(9Z,12Z,15Z)); TG(18:2(9Z,12Z)/20:4(5Z,8Z,11Z,14Z)/18:4(6Z,9Z,12Z,15Z)); TG(18:2(9Z,12Z)/20:4(5Z,8Z,11Z,14Z)/20:4(8Z,11Z,14Z,17Z)); TG(18:2(9Z,12Z)/20:4(5Z,8Z,11Z,14Z)/20:5(5Z,8Z,11Z,14Z,17Z)); TG(18:2(9Z,12Z)/20:4(5Z,8Z,11Z,14Z)/22:5(7Z,10Z,13Z,16Z,19Z)); TG(18:2(9Z,12Z)/20:4(5Z,8Z,11Z,14Z)/22:6(4Z,7Z,10Z,13Z,16Z,19Z)); TG(18:2(9Z,12Z)/20:4(5Z,8Z,11Z,14Z)/O-18:0); TG(18:2(9Z,12Z)/22:2(13Z,16Z)/18:2(9Z,12Z)); TG(18:2(9Z,12Z)/22:2(13Z,16Z)/18:3(6Z,9Z,12Z)); TG(18:2(9Z,12Z)/22:2(13Z,16Z)/20:2n6); TG(18:2(9Z,12Z)/22:2(13Z,16Z)/20:3n6); TG(18:2(9Z,12Z)/22:2(13Z,16Z)/20:4(5Z,8Z,11Z,14Z)); TG(18:2(9Z,12Z)/22:2(13Z,16Z)/22:2(13Z,16Z)); TG(18:2(9Z,12Z)/22:2(13Z,16Z)/22:4(7Z,10Z,13Z,16Z)); TG(18:2(9Z,12Z)/22:2(13Z,16Z)/22:5(4Z,7Z,10Z,13Z,16Z)); TG(18:2(9Z,12Z)/22:2(13Z,16Z)/18:3(9Z,12Z,15Z)); TG(18:2(9Z,12Z)/22:2(13Z,16Z)/18:4(6Z,9Z,12Z,15Z)); TG(18:2(9Z,12Z)/22:2(13Z,16Z)/20:4(8Z,11Z,14Z,17Z)); TG(18:2(9Z,12Z)/22:2(13Z,16Z)/20:5(5Z,8Z,11Z,14Z,17Z)); TG(18:2(9Z,12Z)/22:2(13Z,16Z)/22:5(7Z,10Z,13Z,16Z,19Z)); TG(18:2(9Z,12Z)/22:2(13Z,16Z)/22:6(4Z,7Z,10Z,13Z,16Z,19Z)); TG(18:2(9Z,12Z)/22:2(13Z,16Z)/O-18:0); TG(18:2(9Z,12Z)/22:4(7Z,10Z,13Z,16Z)/18:2(9Z,12Z)); TG(18:2(9Z,12Z)/22:4(7Z,10Z,13Z,16Z)/18:3(6Z,9Z,12Z)); TG(18:2(9Z,12Z)/22:4(7Z,10Z,13Z,16Z)/20:2n6); TG(18:2(9Z,12Z)/22:4(7Z,10Z,13Z,16Z)/20:3n6); TG(18:2(9Z,12Z)/22:4(7Z,10Z,13Z,16Z)/20:4(5Z,8Z,11Z,14Z)); TG(18:2(9Z,12Z)/22:4(7Z,10Z,13Z,16Z)/22:2(13Z,16Z)); TG(18:2(9Z,12Z)/22:4(7Z,10Z,13Z,16Z)/22:4(7Z,10Z,13Z,16Z)); TG(18:2(9Z,12Z)/22:4(7Z,10Z,13Z,16Z)/22:5(4Z,7Z,10Z,13Z,16Z)); TG(18:2(9Z,12Z)/22:4(7Z,10Z,13Z,16Z)/18:3(9Z,12Z,15Z)); TG(18:2(9Z,12Z)/22:4(7Z,10Z,13Z,16Z)/18:4(6Z,9Z,12Z,15Z)); TG(18:2(9Z,12Z)/22:4(7Z,10Z,13Z,16Z)/20:4(8Z,11Z,14Z,17Z)); TG(18:2(9Z,12Z)/22:4(7Z,10Z,13Z,16Z)/20:5(5Z,8Z,11Z,14Z,17Z)); TG(18:2(9Z,12Z)/22:4(7Z,10Z,13Z,16Z)/22:5(7Z,10Z,13Z,16Z,19Z)); TG(18:2(9Z,12Z)/22:4(7Z,10Z,13Z,16Z)/22:6(4Z,7Z,10Z,13Z,16Z,19Z)); TG(18:2(9Z,12Z)/22:4(7Z,10Z,13Z,16Z)/O-18:0); TG(18:2(9Z,12Z)/22:5(4Z,7Z,10Z,13Z,16Z)/18:2(9Z,12Z)); TG(18:2(9Z,12Z)/22:5(4Z,7Z,10Z,13Z,16Z)/18:3(6Z,9Z,12Z)); TG(18:2(9Z,12Z)/22:5(4Z,7Z,10Z,13Z,16Z)/20:2n6); TG(18:2(9Z,12Z)/22:5(4Z,7Z,10Z,13Z,16Z)/20:3n6); TG(18:2(9Z,12Z)/22:5(4Z,7Z,10Z,13Z,16Z)/20:4(5Z,8Z,11Z,14Z)); TG(18:2(9Z,12Z)/22:5(4Z,7Z,10Z,13Z,16Z)/22:2(13Z,16Z)); TG(18:2(9Z,12Z)/22:5(4Z,7Z,10Z,13Z,16Z)/22:4(7Z,10Z,13Z,16Z)); TG(18:2(9Z,12Z)/22:5(4Z,7Z,10Z,13Z,16Z)/22:5(4Z,7Z,10Z,13Z,16Z)); TG(18:2(9Z,12Z)/22:5(4Z,7Z,10Z,13Z,16Z)/18:3(9Z,12Z,15Z)); TG(18:2(9Z,12Z)/22:5(4Z,7Z,10Z,13Z,16Z)/18:4(6Z,9Z,12Z,15Z)); TG(18:2(9Z,12Z)/22:5(4Z,7Z,10Z,13Z,16Z)/20:4(8Z,11Z,14Z,17Z)); TG(18:2(9Z,12Z)/22:5(4Z,7Z,10Z,13Z,16Z)/20:5(5Z,8Z,11Z,14Z,17Z)); TG(18:2(9Z,12Z)/22:5(4Z,7Z,10Z,13Z,16Z)/22:5(7Z,10Z,13Z,16Z,19Z)); TG(18:2(9Z,12Z)/22:5(4Z,7Z,10Z,13Z,16Z)/22:6(4Z,7Z,10Z,13Z,16Z,19Z)); TG(18:2(9Z,12Z)/22:5(4Z,7Z,10Z,13Z,16Z)/O-18:0); TG(18:2(9Z,12Z)/18:3(9Z,12Z,15Z)/18:2(9Z,12Z)); TG(18:2(9Z,12Z)/18:3(9Z,12Z,15Z)/18:3(6Z,9Z,12Z)); TG(18:2(9Z,12Z)/18:3(9Z,12Z,15Z)/20:2n6); TG(18:2(9Z,12Z)/18:3(9Z,12Z,15Z)/20:3n6); TG(18:2(9Z,12Z)/18:3(9Z,12Z,15Z)/20:4(5Z,8Z,11Z,14Z)); TG(18:2(9Z,12Z)/18:3(9Z,12Z,15Z)/22:2(13Z,16Z)); TG(18:2(9Z,12Z)/18:3(9Z,12Z,15Z)/22:4(7Z,10Z,13Z,16Z)); TG(18:2(9Z,12Z)/18:3(9Z,12Z,15Z)/22:5(4Z,7Z,10Z,13Z,16Z)); TG(18:2(9Z,12Z)/18:3(9Z,12Z,15Z)/18:3(9Z,12Z,15Z)); TG(18:2(9Z,12Z)/18:3(9Z,12Z,15Z)/18:4(6Z,9Z,12Z,15Z)); TG(18:2(9Z,12Z)/18:3(9Z,12Z,15Z)/20:4(8Z,11Z,14Z,17Z)); TG(18:2(9Z,12Z)/18:3(9Z,12Z,15Z)/20:5(5Z,8Z,11Z,14Z,17Z)); TG(18:2(9Z,12Z)/18:3(9Z,12Z,15Z)/22:5(7Z,10Z,13Z,16Z,19Z)); TG(18:2(9Z,12Z)/18:3(9Z,12Z,15Z)/22:6(4Z,7Z,10Z,13Z,16Z,19Z)); TG(18:2(9Z,12Z)/18:3(9Z,12Z,15Z)/O-18:0); TG(18:2(9Z,12Z)/18:4(6Z,9Z,12Z,15Z)/18:2(9Z,12Z)); TG(18:2(9Z,12Z)/18:4(6Z,9Z,12Z,15Z)/18:3(6Z,9Z,12Z)); TG(18:2(9Z,12Z)/18:4(6Z,9Z,12Z,15Z)/20:2n6); TG(18:2(9Z,12Z)/18:4(6Z,9Z,12Z,15Z)/20:3n6); TG(18:2(9Z,12Z)/18:4(6Z,9Z,12Z,15Z)/20:4(5Z,8Z,11Z,14Z)); TG(18:2(9Z,12Z)/18:4(6Z,9Z,12Z,15Z)/22:2(13Z,16Z)); TG(18:2(9Z,12Z)/18:4(6Z,9Z,12Z,15Z)/22:4(7Z,10Z,13Z,16Z)); TG(18:2(9Z,12Z)/18:4(6Z,9Z,12Z,15Z)/22:5(4Z,7Z,10Z,13Z,16Z)); TG(18:2(9Z,12Z)/18:4(6Z,9Z,12Z,15Z)/18:3(9Z,12Z,15Z)); TG(18:2(9Z,12Z)/18:4(6Z,9Z,12Z,15Z)/18:4(6Z,9Z,12Z,15Z)); TG(18:2(9Z,12Z)/18:4(6Z,9Z,12Z,15Z)/20:4(8Z,11Z,14Z,17Z)); TG(18:2(9Z,12Z)/18:4(6Z,9Z,12Z,15Z)/20:5(5Z,8Z,11Z,14Z,17Z)); TG(18:2(9Z,12Z)/18:4(6Z,9Z,12Z,15Z)/22:5(7Z,10Z,13Z,16Z,19Z)); TG(18:2(9Z,12Z)/18:4(6Z,9Z,12Z,15Z)/22:6(4Z,7Z,10Z,13Z,16Z,19Z)); TG(18:2(9Z,12Z)/18:4(6Z,9Z,12Z,15Z)/O-18:0); TG(18:2(9Z,12Z)/20:4(8Z,11Z,14Z,17Z)/18:2(9Z,12Z)); TG(18:2(9Z,12Z)/20:4(8Z,11Z,14Z,17Z)/18:3(6Z,9Z,12Z)); TG(18:2(9Z,12Z)/20:4(8Z,11Z,14Z,17Z)/20:2n6); TG(18:2(9Z,12Z)/20:4(8Z,11Z,14Z,17Z)/20:3n6); TG(18:2(9Z,12Z)/20:4(8Z,11Z,14Z,17Z)/20:4(5Z,8Z,11Z,14Z)); TG(18:2(9Z,12Z)/20:4(8Z,11Z,14Z,17Z)/22:2(13Z,16Z)); TG(18:2(9Z,12Z)/20:4(8Z,11Z,14Z,17Z)/22:4(7Z,10Z,13Z,16Z)); TG(18:2(9Z,12Z)/20:4(8Z,11Z,14Z,17Z)/22:5(4Z,7Z,10Z,13Z,16Z)); TG(18:2(9Z,12Z)/20:4(8Z,11Z,14Z,17Z)/18:3(9Z,12Z,15Z)); TG(18:2(9Z,12Z)/20:4(8Z,11Z,14Z,17Z)/18:4(6Z,9Z,12Z,15Z)); TG(18:2(9Z,12Z)/20:4(8Z,11Z,14Z,17Z)/20:4(8Z,11Z,14Z,17Z)); TG(18:2(9Z,12Z)/20:4(8Z,11Z,14Z,17Z)/20:5(5Z,8Z,11Z,14Z,17Z)); TG(18:2(9Z,12Z)/20:4(8Z,11Z,14Z,17Z)/22:5(7Z,10Z,13Z,16Z,19Z)); TG(18:2(9Z,12Z)/20:4(8Z,11Z,14Z,17Z)/22:6(4Z,7Z,10Z,13Z,16Z,19Z)); TG(18:2(9Z,12Z)/20:4(8Z,11Z,14Z,17Z)/O-18:0); TG(18:2(9Z,12Z)/20:5(5Z,8Z,11Z,14Z,17Z)/18:2(9Z,12Z)); TG(18:2(9Z,12Z)/20:5(5Z,8Z,11Z,14Z,17Z)/18:3(6Z,9Z,12Z)); TG(18:2(9Z,12Z)/20:5(5Z,8Z,11Z,14Z,17Z)/20:2n6); TG(18:2(9Z,12Z)/20:5(5Z,8Z,11Z,14Z,17Z)/20:3n6); TG(18:2(9Z,12Z)/20:5(5Z,8Z,11Z,14Z,17Z)/20:4(5Z,8Z,11Z,14Z)); TG(18:2(9Z,12Z)/20:5(5Z,8Z,11Z,14Z,17Z)/22:2(13Z,16Z)); TG(18:2(9Z,12Z)/20:5(5Z,8Z,11Z,14Z,17Z)/22:4(7Z,10Z,13Z,16Z)); TG(18:2(9Z,12Z)/20:5(5Z,8Z,11Z,14Z,17Z)/22:5(4Z,7Z,10Z,13Z,16Z)); TG(18:2(9Z,12Z)/20:5(5Z,8Z,11Z,14Z,17Z)/18:3(9Z,12Z,15Z)); TG(18:2(9Z,12Z)/20:5(5Z,8Z,11Z,14Z,17Z)/18:4(6Z,9Z,12Z,15Z)); TG(18:2(9Z,12Z)/20:5(5Z,8Z,11Z,14Z,17Z)/20:4(8Z,11Z,14Z,17Z)); TG(18:2(9Z,12Z)/20:5(5Z,8Z,11Z,14Z,17Z)/20:5(5Z,8Z,11Z,14Z,17Z)); TG(18:2(9Z,12Z)/20:5(5Z,8Z,11Z,14Z,17Z)/22:5(7Z,10Z,13Z,16Z,19Z)); TG(18:2(9Z,12Z)/20:5(5Z,8Z,11Z,14Z,17Z)/22:6(4Z,7Z,10Z,13Z,16Z,19Z)); TG(18:2(9Z,12Z)/20:5(5Z,8Z,11Z,14Z,17Z)/O-18:0); TG(18:2(9Z,12Z)/22:5(7Z,10Z,13Z,16Z,19Z)/18:2(9Z,12Z)); TG(18:2(9Z,12Z)/22:5(7Z,10Z,13Z,16Z,19Z)/18:3(6Z,9Z,12Z)); TG(18:2(9Z,12Z)/22:5(7Z,10Z,13Z,16Z,19Z)/20:2n6); TG(18:2(9Z,12Z)/22:5(7Z,10Z,13Z,16Z,19Z)/20:3n6); TG(18:2(9Z,12Z)/22:5(7Z,10Z,13Z,16Z,19Z)/20:4(5Z,8Z,11Z,14Z)); TG(18:2(9Z,12Z)/22:5(7Z,10Z,13Z,16Z,19Z)/22:2(13Z,16Z)); TG(18:2(9Z,12Z)/22:5(7Z,10Z,13Z,16Z,19Z)/22:4(7Z,10Z,13Z,16Z)); TG(18:2(9Z,12Z)/22:5(7Z,10Z,13Z,16Z,19Z)/22:5(4Z,7Z,10Z,13Z,16Z)); TG(18:2(9Z,12Z)/22:5(7Z,10Z,13Z,16Z,19Z)/18:3(9Z,12Z,15Z)); TG(18:2(9Z,12Z)/22:5(7Z,10Z,13Z,16Z,19Z)/18:4(6Z,9Z,12Z,15Z)); TG(18:2(9Z,12Z)/22:5(7Z,10Z,13Z,16Z,19Z)/20:4(8Z,11Z,14Z,17Z)); TG(18:2(9Z,12Z)/22:5(7Z,10Z,13Z,16Z,19Z)/20:5(5Z,8Z,11Z,14Z,17Z)); TG(18:2(9Z,12Z)/22:5(7Z,10Z,13Z,16Z,19Z)/22:5(7Z,10Z,13Z,16Z,19Z)); TG(18:2(9Z,12Z)/22:5(7Z,10Z,13Z,16Z,19Z)/22:6(4Z,7Z,10Z,13Z,16Z,19Z)); TG(18:2(9Z,12Z)/22:5(7Z,10Z,13Z,16Z,19Z)/O-18:0); TG(18:2(9Z,12Z)/22:6(4Z,7Z,10Z,13Z,16Z,19Z)/18:2(9Z,12Z)); TG(18:2(9Z,12Z)/22:6(4Z,7Z,10Z,13Z,16Z,19Z)/18:3(6Z,9Z,12Z)); TG(18:2(9Z,12Z)/22:6(4Z,7Z,10Z,13Z,16Z,19Z)/20:2n6)